Microbial metabolism in diverse environments - Escherichia coli clone D i2 (part 1 of 2)
KEGG pathway eld01120
Organism: Escherichia coli clone D i2 (Prokaryotes > Bacteria > Enterobacteria > Escherichia)
Projected from a reference pathway through KEGG orthologs, so not all of it need apply to this organism.
Class: Pathway map

Pentose phosphate pathway (Pentose phosphate cycle) (module M00004, complete in this genome)
Step 1: beta-D-Glucose 6-phosphate <=> D-Glucono-1,5-lactone 6-phosphate. beta-D-Glucose 6-phosphate + NADP+ <=> D-Glucono-1,5-lactone 6-phosphate + NADPH + H+ (R02736, EC 1.1.1.363, 1.1.1.49). Catalysed by glucose-6-phosphate 1-dehydrogenase: zwf (i02_2081). Alternatively: beta-D-Glucose 6-phosphate + NAD+ <=> D-Glucono-1,5-lactone 6-phosphate + NADH + H+ (R10907, EC 1.1.1.363). Catalysed by glucose-6-phosphate 1-dehydrogenase: zwf.
Step 2: D-Glucono-1,5-lactone 6-phosphate <=> 6-Phospho-D-gluconate. D-Glucono-1,5-lactone 6-phosphate + H2O <=> 6-Phospho-D-gluconate (R02035, EC 3.1.1.31). Catalysed by 6-phosphogluconolactonase: ybhE (i02_0811).
Step 3: 6-Phospho-D-gluconate <=> D-Ribulose 5-phosphate. 6-Phospho-D-gluconate + NADP+ <=> D-Ribulose 5-phosphate + CO2 + NADPH + H+ (R01528, EC 1.1.1.44). Catalysed by 6-phosphogluconate dehydrogenase: gnd (i02_2356). Alternatively: 6-Phospho-D-gluconate + NAD+ <=> D-Ribulose 5-phosphate + CO2 + NADH + H+ (R10221, EC 1.1.1.343). Catalysed by 6-phosphogluconate dehydrogenase: gnd.
Step 4: D-Ribulose 5-phosphate <=> D-Xylulose 5-phosphate (R01529, EC 5.1.3.1). Catalysed by ribulose-phosphate 3-epimerase: rpe (i02_3828).
Step 5: From the product of step 3: D-Ribulose 5-phosphate <=> D-Ribose 5-phosphate. D-Ribose 5-phosphate <=> D-Ribulose 5-phosphate (R01056, EC 5.3.1.6). Catalysed by ribose 5-phosphate isomerase A: rpiA (i02_3215); ribose 5-phosphate isomerase B: rpiB (i02_4679).
Step 6: D-Ribose 5-phosphate + D-Xylulose 5-phosphate <=> Sedoheptulose 7-phosphate + D-Glyceraldehyde 3-phosphate. Sedoheptulose 7-phosphate + D-Glyceraldehyde 3-phosphate <=> D-Ribose 5-phosphate + D-Xylulose 5-phosphate (R01641, EC 2.2.1.1). Catalysed by transketolase: tktB (i02_2787), tktA (i02_3239), i02_4354.
Step 7: Sedoheptulose 7-phosphate + D-Glyceraldehyde 3-phosphate <=> D-Erythrose 4-phosphate + D-Fructose 6-phosphate (R08575, EC 2.2.1.2). Catalysed by transaldolase: talB (i02_0008), talA (i02_2786).
Step 8: D-Erythrose 4-phosphate + D-Xylulose 5-phosphate <=> D-Fructose 6-phosphate + D-Glyceraldehyde 3-phosphate. D-Fructose 6-phosphate + D-Glyceraldehyde 3-phosphate <=> D-Erythrose 4-phosphate + D-Xylulose 5-phosphate (R01067, EC 2.2.1.1). Catalysed by transketolase: tktB, tktA, i02_4354.
Step 9: D-Fructose 6-phosphate <=> alpha-D-Glucose 6-phosphate. alpha-D-Glucose 6-phosphate <=> D-Fructose 6-phosphate (R13199, EC 5.3.1.9). Catalysed by glucose-6-phosphate isomerase: pgi (i02_4580).
Step 10: alpha-D-Glucose 6-phosphate <=> beta-D-Glucose 6-phosphate (R02739, EC 5.1.3.15, 5.3.1.9). Catalysed by glucose-6-phosphate 1-epimerase: yeaD (i02_2004); glucose-6-phosphate isomerase: pgi.

Lysine degradation, bacteria, L-lysine => succinate (module M00956, complete in this genome)
Step 1: L-Lysine <=> Cadaverine. L-Lysine <=> Cadaverine + CO2 (R00462, EC 4.1.1.18). Catalysed by lysine decarboxylase: ldcC (i02_0206), cadA (i02_4725).
Step 2: Cadaverine <=> 5-Aminopentanal. Cadaverine + 2-Oxoglutarate <=> 5-Aminopentanal + L-Glutamate (R12214, EC 2.6.1.82). Catalysed by putrescine aminotransferase: ygjG (i02_3520).
Step 3: 5-Aminopentanal <=> 5-Aminopentanoate. 5-Aminopentanal + NAD+ + H2O <=> 5-Aminopentanoate + NADH + H+ (R12215, EC 1.2.1.19). Catalysed by aminobutyraldehyde dehydrogenase: ydcW (i02_1692).
Step 4: 5-Aminopentanoate <=> 5-Oxopentanoate. 5-Aminopentanoate + 2-Oxoglutarate <=> 5-Oxopentanoate + L-Glutamate (R02274, EC 2.6.1.48). Catalysed by 4-aminobutyrate aminotransferase / (S)-3-amino-2-methylpropionate transaminase / 5-aminovalerate transaminase: gabT (i02_2941).
Step 5: 5-Oxopentanoate <=> Glutarate. 5-Oxopentanoate + NAD+ + H2O <=> Glutarate + NADH + H+ (R02401, EC 1.2.1.20). Catalysed by succinate-semialdehyde dehydrogenase / glutarate-semialdehyde dehydrogenase: gabD (i02_2940).
Step 6: Glutarate + 2-Oxoglutarate <=> (S)-2-Hydroxyglutarate + Succinate. Glutarate + 2-Oxoglutarate + Oxygen <=> (S)-2-Hydroxyglutarate + Succinate + CO2 (R12216, EC 1.14.11.64). Catalysed by glutarate dioxygenase: ygaT (i02_2938).
Step 7: (S)-2-Hydroxyglutarate <=> 2-Oxoglutarate. (S)-2-Hydroxyglutarate + Quinone <=> 2-Oxoglutarate + Hydroquinone (R12217, EC 1.1.5.13). Catalysed by (S)-2-hydroxyglutarate dehydrogenase: ygaF (i02_2939).

Methylcitrate cycle (module M00982, complete in this genome)
Step 1: Oxaloacetate + Propanoyl-CoA <=> 2-Methylcitrate. 2-Methylcitrate + CoA <=> Propanoyl-CoA + Oxaloacetate + H2O (R00931, EC 2.3.3.5). Catalysed by 2-methylcitrate synthase: prpC (i02_0436).
Step 2: 2-Methylcitrate <=> 2-Methyl-trans-aconitate. Reaction R11263. No gene is listed for this step.
Step 3: 2-Methyl-trans-aconitate <=> (Z)-But-2-ene-1,2,3-tricarboxylate. Reaction R11264. No gene is listed for this step.
- Alternative to steps 2-3: 2-Methylcitrate <=> (Z)-But-2-ene-1,2,3-tricarboxylate. 2-Methylcitrate <=> (Z)-But-2-ene-1,2,3-tricarboxylate + H2O (R04424, EC 4.2.1.79). Catalysed by 2-methylcitrate dehydratase: prpD (i02_0437).
Step 4: (Z)-But-2-ene-1,2,3-tricarboxylate <=> (2S,3R)-3-Hydroxybutane-1,2,3-tricarboxylate. (2S,3R)-3-Hydroxybutane-1,2,3-tricarboxylate <=> (Z)-But-2-ene-1,2,3-tricarboxylate + H2O (R04425, EC 4.2.1.99). Catalysed by aconitate hydratase 2 / 2-methylisocitrate dehydratase: acnB (i02_0134); aconitate hydratase A / 2-methylisocitrate dehydratase: acnA (i02_1575).
Step 5: (2S,3R)-3-Hydroxybutane-1,2,3-tricarboxylate <=> Succinate. (2S,3R)-3-Hydroxybutane-1,2,3-tricarboxylate <=> Pyruvate + Succinate (R00409, EC 4.1.3.30). Catalysed by isocitrate/methylisocitrate lyase: aceA (i02_4562); methylisocitrate lyase: prpB (i02_0435).
Step 6: Succinate <=> Fumarate. Quinone + Succinate <=> Hydroquinone + Fumarate (R02164, EC 1.3.5.1). Catalysed by succinate dehydrogenase flavoprotein subunit: sdhA (i02_0771); succinate dehydrogenase iron-sulfur subunit: sdhB (i02_0772); succinate dehydrogenase cytochrome b subunit: sdhC (i02_0769); succinate dehydrogenase membrane anchor subunit: sdhD (i02_0770); succinate dehydrogenase flavoprotein subunit: frdA (i02_4750); succinate dehydrogenase iron-sulfur subunit: frdB (i02_4749); succinate dehydrogenase subunit C: frdC (i02_4748); succinate dehydrogenase subunit D: frdD (i02_4747).
Step 7: Fumarate <=> (S)-Malate. (S)-Malate <=> Fumarate + H2O (R01082, EC 4.2.1.2). Catalysed by fumarate hydratase D: ydhZ (i02_1891); fumarate hydratase, class I: fumA (i02_1824), fumB (i02_4712); fumarate hydratase, class II: fumC (i02_1823); fumarate hydratase E: yggD (i02_3233).
Step 8: (S)-Malate <=> Oxaloacetate. (S)-Malate + NAD+ <=> Oxaloacetate + NADH + H+ (R00342, EC 1.1.1.37). Catalysed by malate dehydrogenase: mdh (i02_3674). Alternatively: (S)-Malate + Quinone <=> Oxaloacetate + Hydroquinone (R00361, EC 1.1.5.4). Catalysed by malate dehydrogenase (quinone): yojH (i02_2551).

Ascorbate degradation, ascorbate => D-xylulose-5P (module M00550, complete in this genome)
Step 1: Ascorbate <=> L-Ascorbate 6-phosphate. Protein N(pi)-phospho-L-histidine + Ascorbate <=> Protein histidine + L-Ascorbate 6-phosphate (R07671, EC 2.7.1.194). Catalysed by ascorbate PTS system EIIA or EIIAB component: i02_0324, ptxA (i02_4787); ascorbate PTS system EIIB component: i02_0323, sgaB (i02_4786); ascorbate PTS system EIIC component: ulaA (i02_0322), ulaA (i02_4785).
Step 2: L-Ascorbate 6-phosphate <=> 3-Dehydro-L-gulonate 6-phosphate. L-Ascorbate 6-phosphate + H2O <=> 3-Dehydro-L-gulonate 6-phosphate (R07677, EC 3.1.1.-). Catalysed by L-ascorbate 6-phosphate lactonase: yjfR (i02_4784).
Step 3: 3-Dehydro-L-gulonate 6-phosphate <=> L-Xylulose 5-phosphate. 3-Dehydro-L-gulonate 6-phosphate + H+ <=> L-Xylulose 5-phosphate + CO2 (R07125, EC 4.1.1.85). Catalysed by 3-dehydro-L-gulonate-6-phosphate decarboxylase: sgbH (i02_4070), ulaD (i02_4788).
Step 4: L-Xylulose 5-phosphate <=> L-Ribulose 5-phosphate. L-Ribulose 5-phosphate <=> L-Xylulose 5-phosphate (R03244, EC 5.1.3.22). Catalysed by L-ribulose-5-phosphate 3-epimerase: sgbU (i02_4071), sgaU (i02_4789).
Step 5: L-Ribulose 5-phosphate <=> D-Xylulose 5-phosphate (R05850, EC 5.1.3.4). Catalysed by L-ribulose-5-phosphate 4-epimerase: araD (i02_0063), sgbE (i02_4072), sgaE (i02_4790).

Galacturonate degradation, bacteria, galacturonate => pyruvate + glyceraldehyde-3P (module M00631, complete in this genome)
Step 1: D-Galacturonate <=> D-Tagaturonate (R01983, EC 5.3.1.12). Catalysed by glucuronate isomerase: uxaC (i02_3541).
Step 2: D-Tagaturonate <=> D-Altronate. D-Altronate + NAD+ <=> D-Tagaturonate + NADH + H+ (R02555, EC 1.1.1.58). Catalysed by tagaturonate reductase: uxaB (i02_1765).
Step 3: D-Altronate <=> 2-Dehydro-3-deoxy-D-gluconate. D-Altronate <=> 2-Dehydro-3-deoxy-D-gluconate + H2O (R01540, EC 4.2.1.7). Catalysed by altronate hydrolase: uxaA (i02_3540).
Step 4: 2-Dehydro-3-deoxy-D-gluconate <=> 2-Dehydro-3-deoxy-6-phospho-D-gluconate. ATP + 2-Dehydro-3-deoxy-D-gluconate <=> ADP + 2-Dehydro-3-deoxy-6-phospho-D-gluconate (R01541, EC 2.7.1.45). Catalysed by 2-dehydro-3-deoxygluconokinase: kdgK (i02_4007).
Step 5: 2-Dehydro-3-deoxy-6-phospho-D-gluconate <=> Pyruvate + D-Glyceraldehyde 3-phosphate. 2-Dehydro-3-deoxy-6-phospho-D-gluconate <=> D-Glyceraldehyde 3-phosphate + Pyruvate (R05605, EC 4.1.2.14). Catalysed by 2-dehydro-3-deoxyphosphogluconate aldolase / (4S)-4-hydroxy-2-oxoglutarate aldolase: eda (i02_2079).

Assimilatory sulfate reduction, sulfate => H2S (module M00176, complete in this genome)
Step 1: Sulfate <=> Adenylyl sulfate. ATP + Sulfate <=> Diphosphate + Adenylyl sulfate (R00529, EC 2.7.7.4). Catalysed by sulfate adenylyltransferase subunit 1: cysN (i02_3045); sulfate adenylyltransferase subunit 2: cysD (i02_3046).
Step 2: Adenylyl sulfate <=> 3'-Phosphoadenylyl sulfate. ATP + Adenylyl sulfate <=> ADP + 3'-Phosphoadenylyl sulfate (R00509, EC 2.7.1.25). Catalysed by adenylylsulfate kinase: cysC (i02_3044).
Step 3: 3'-Phosphoadenylyl sulfate <=> Sulfite. Thioredoxin + 3'-Phosphoadenylyl sulfate <=> Thioredoxin disulfide + Sulfite + Adenosine 3',5'-bisphosphate (R02021, EC 1.8.4.8). Catalysed by phosphoadenosine phosphosulfate reductase: cysH (i02_3048).
Step 4: Sulfite <=> Hydrogen sulfide. Hydrogen sulfide + 3 NADP+ + 3 H2O <=> Sulfite + 3 NADPH + 3 H+ (R00858, EC 1.8.1.2). Catalysed by sulfite reductase (NADPH) flavoprotein alpha-component: cysJ (i02_3050); sulfite reductase (NADPH) hemoprotein beta-component: cysI (i02_3049).

Dissimilatory nitrate reduction, nitrate => ammonia (module M00530, complete in this genome)
Step 1: Nitrate => Nitrite. Nitrite + Acceptor + H2O <=> Nitrate + Reduced acceptor (R00798, EC 1.7.99.-). Catalysed by nitrate reductase / nitrite oxidoreductase, alpha subunit: narG (i02_1515), narZ (i02_1726); nitrate reductase / nitrite oxidoreductase, beta subunit: narH (i02_1516), narY (i02_1725); nitrate reductase gamma subunit: narI (i02_1518), narV (i02_1723); nitrate reductase (cytochrome): napA (i02_2544); nitrate reductase (cytochrome), electron transfer subunit: napB (i02_2541). Alternatively: Nitrate + Hydroquinone <=> Nitrite + Quinone + H2O (R09497, EC 1.7.5.1). Catalysed by nitrate reductase / nitrite oxidoreductase, alpha subunit: narG, narZ; nitrate reductase / nitrite oxidoreductase, beta subunit: narH, narY; nitrate reductase gamma subunit: narI, narV. Alternatively: 2 Ferrocytochrome + Nitrate <=> 2 Ferricytochrome + Nitrite + H2O (R03071, EC 1.9.6.1). Catalysed by nitrate reductase (cytochrome): napA.
Step 2: Nitrite <=> Ammonia. Ammonia + 3 NAD+ + 2 H2O <=> Nitrite + 3 NADH + 3 H+ (R00787, EC 1.7.1.15). Catalysed by nitrite reductase (NADH) large subunit: nirB (i02_3813); nitrite reductase (NADH) small subunit: nirD (i02_3814). Alternatively: Ammonia + 2 H2O + 6 Ferricytochrome c <=> Nitrite + 6 Ferrocytochrome c + 6 H+ (R05712, EC 1.7.2.2). Catalysed by nitrite reductase (cytochrome c-552): nrfA (i02_4650).

Phosphate acetyltransferase-acetate kinase pathway, acetyl-CoA => acetate (module M00579, complete in this genome)
Step 1: Acetyl-CoA <=> Acetyl phosphate. Acetyl-CoA + Orthophosphate <=> CoA + Acetyl phosphate (R00230, EC 2.3.1.8). Catalysed by phosphate acetyltransferase: pta (i02_2638).
Step 2: Acetyl phosphate <=> Acetate. ATP + Acetate <=> ADP + Acetyl phosphate (R00315, EC 2.7.2.1). Catalysed by acetate kinase: ackA (i02_2637).

Reductive pentose phosphate cycle (Calvin cycle) (module M00165, partly present)
Step 1: CO2 + D-Ribulose 1,5-bisphosphate <=> 3-Phospho-D-glycerate. Reaction R00024. No gene is listed for this step.
Step 2: 3-Phospho-D-glycerate <=> 3-Phospho-D-glyceroyl phosphate. ATP + 3-Phospho-D-glycerate <=> ADP + 3-Phospho-D-glyceroyl phosphate (R01512, EC 2.7.2.3). Catalysed by phosphoglycerate kinase: pgk (i02_3225).
Step 3: 3-Phospho-D-glyceroyl phosphate <=> D-Glyceraldehyde 3-phosphate. D-Glyceraldehyde 3-phosphate + Orthophosphate + NAD+ <=> 3-Phospho-D-glyceroyl phosphate + NADH + H+ (R01061, EC 1.2.1.12). Catalysed by glyceraldehyde 3-phosphate dehydrogenase (phosphorylating): i02_1667, gapA (i02_2003).
Step 4: D-Glyceraldehyde 3-phosphate <=> Glycerone phosphate (R01015, EC 5.3.1.1). Catalysed by triosephosphate isomerase (TIM): tpiA (i02_4464).
Step 5: D-Glyceraldehyde 3-phosphate + Glycerone phosphate <=> D-Fructose 1,6-bisphosphate. D-Fructose 1,6-bisphosphate <=> Glycerone phosphate + D-Glyceraldehyde 3-phosphate (R01068, EC 4.1.2.13). Catalysed by fructose-bisphosphate aldolase, class II: fba (i02_3224), i02_4145, i02_4146; fructose-bisphosphate aldolase, class I: i02_2423.
Step 6: D-Fructose 1,6-bisphosphate <=> D-Fructose 6-phosphate. D-Fructose 1,6-bisphosphate + H2O <=> D-Fructose 6-phosphate + Orthophosphate (R00762, EC 3.1.3.11). Catalysed by fructose-1,6-bisphosphatase II: glpX (i02_4470); fructose-1,6-bisphosphatase I: fbp (i02_4832).
Step 7: D-Fructose 6-phosphate + D-Glyceraldehyde 3-phosphate <=> D-Erythrose 4-phosphate + D-Xylulose 5-phosphate. Reaction R01067 (tktB, tktA, i02_4354), as in step 8 of module M00004.
Step 8: D-Erythrose 4-phosphate + Glycerone phosphate <=> Sedoheptulose 1,7-bisphosphate. Sedoheptulose 1,7-bisphosphate <=> Glycerone phosphate + D-Erythrose 4-phosphate (R01829, EC 4.1.2.13). Catalysed by fructose-bisphosphate aldolase, class II: fba, i02_4145, i02_4146; fructose-bisphosphate aldolase, class I: i02_2423.
Step 9: From the product of step 7: D-Erythrose 4-phosphate + D-Fructose 6-phosphate <=> Sedoheptulose 7-phosphate + D-Glyceraldehyde 3-phosphate. Reaction R08575 (talB, talA), as in step 7 of module M00004.
Step 10: From the product of step 8: Sedoheptulose 1,7-bisphosphate <=> Sedoheptulose 7-phosphate. Reaction R01845. No gene is listed for this step.
Step 11: Sedoheptulose 7-phosphate + D-Glyceraldehyde 3-phosphate <=> D-Ribose 5-phosphate + D-Xylulose 5-phosphate. Reaction R01641 (tktB, tktA, i02_4354), as in step 6 of module M00004.
Step 12: D-Ribose 5-phosphate <=> D-Ribulose 5-phosphate. Reaction R01056 (rpiA, rpiB), as in step 5 of module M00004.
Step 13: From the product of step 11: D-Xylulose 5-phosphate <=> D-Ribulose 5-phosphate. Reaction R01529 (rpe), as in step 4 of module M00004.
Step 14: D-Ribulose 5-phosphate <=> D-Ribulose 1,5-bisphosphate. ATP + D-Ribulose 5-phosphate <=> ADP + D-Ribulose 1,5-bisphosphate (R01523, EC 2.7.1.19). Catalysed by phosphoribulokinase: prkB (i02_3802).

Reductive citrate cycle (Arnon-Buchanan cycle) (module M00173, partly present)
Step 1: Acetyl-CoA <=> Pyruvate. 2 Reduced ferredoxin + Acetyl-CoA + CO2 + 2 H+ <=> 2 Oxidized ferredoxin + Pyruvate + CoA (R01196, EC 1.2.7.1). Catalysed by pyruvate-ferredoxin/flavodoxin oxidoreductase: ydbK (i02_1648). Alternatively: Pyruvate + CoA + Oxidized flavodoxin <=> Acetyl-CoA + CO2 + Reduced flavodoxin (R10866, EC 1.2.8.1). Catalysed by pyruvate-ferredoxin/flavodoxin oxidoreductase: ydbK.
Step 2: Pyruvate <=> Phosphoenolpyruvate. ATP + Pyruvate + H2O <=> AMP + Phosphoenolpyruvate + Orthophosphate (R00199, EC 2.7.9.2). Catalysed by pyruvate, water dikinase: ppsA (i02_1920).
Step 3: Phosphoenolpyruvate <=> Oxaloacetate. Orthophosphate + Oxaloacetate <=> H2O + Phosphoenolpyruvate + CO2 (R00345, EC 4.1.1.31). Catalysed by phosphoenolpyruvate carboxylase: ppc (i02_4506).
Step 4: Oxaloacetate <=> (S)-Malate. Reaction R00342 (mdh), as in step 8 of module M00982.
Step 5: (S)-Malate <=> Fumarate. Reaction R01082 (ydhZ, fumA, fumB, fumC, yggD), as in step 7 of module M00982.
Step 6: Fumarate <=> Succinate. Reaction R02164 (sdhA, sdhB, sdhC, sdhD, frdA, frdB, frdC, frdD), as in step 6 of module M00982.
Step 7: Succinate <=> Succinyl-CoA. ATP + Succinate + CoA <=> ADP + Orthophosphate + Succinyl-CoA (R00405, EC 6.2.1.5). Catalysed by succinyl-CoA synthetase alpha subunit: sucD (i02_0776), i02_4622; succinyl-CoA synthetase beta subunit: sucC (i02_0775), i02_4621.
Step 8: Succinyl-CoA <=> 2-Oxoglutarate. Reaction R01197. No gene is listed for this step.
Step 9: 2-Oxoglutarate <=> Isocitrate. Isocitrate + NADP+ <=> 2-Oxoglutarate + CO2 + NADPH + H+ (R00267, EC 1.1.1.42). Catalysed by isocitrate dehydrogenase: icdA (i02_1359).
Step 10: Isocitrate <=> cis-Aconitate. Isocitrate <=> cis-Aconitate + H2O (R01900, EC 4.2.1.3). Catalysed by aconitate hydratase 2 / 2-methylisocitrate dehydratase: acnB; aconitate hydratase A / 2-methylisocitrate dehydratase: acnA.
Step 11: cis-Aconitate <=> Citrate. Citrate <=> cis-Aconitate + H2O (R01325, EC 4.2.1.3). Catalysed by aconitate hydratase 2 / 2-methylisocitrate dehydratase: acnB; aconitate hydratase A / 2-methylisocitrate dehydratase: acnA.
Step 12: Citrate <=> (3S)-Citryl-CoA. Reaction R01322. No gene is listed for this step.
Step 13: (3S)-Citryl-CoA <=> Oxaloacetate + Acetyl-CoA. Reaction R00354. No gene is listed for this step.

Lysine degradation, bacteria, L-lysine => glutarate => succinate/acetyl-CoA (module M00957, partly present)
Step 1: L-Lysine <=> 5-Aminopentanamide. Reaction R00449. No gene is listed for this step.
Step 2: 5-Aminopentanamide <=> 5-Aminopentanoate. Reaction R02273. No gene is listed for this step.
Step 3: 5-Aminopentanoate <=> 5-Oxopentanoate. Reaction R02274 (gabT), as in step 4 of module M00956.
Step 4: 5-Oxopentanoate <=> Glutarate. Reaction R02401 (gabD), as in step 5 of module M00956.
Step 5: Glutarate + 2-Oxoglutarate <=> (S)-2-Hydroxyglutarate + Succinate. Reaction R12216 (ygaT), as in step 6 of module M00956.
Step 6: (S)-2-Hydroxyglutarate <=> 2-Oxoglutarate. Reaction R12217 (ygaF), as in step 7 of module M00956.
Step 7: From the product of step 4: Glutarate <=> Glutaryl-CoA. Reaction R13035. No gene is listed for this step.
Step 8: Glutaryl-CoA <=> Crotonoyl-CoA. Reaction R02488. No gene is listed for this step.
Step 9: Crotonoyl-CoA <=> (S)-3-Hydroxybutanoyl-CoA. (S)-3-Hydroxybutanoyl-CoA <=> Crotonoyl-CoA + H2O (R03026, EC 4.2.1.17). Catalysed by 3-hydroxyacyl-CoA dehydrogenase / enoyl-CoA hydratase / 3-hydroxybutyryl-CoA epimerase: fadJ (i02_2683); 3-hydroxyacyl-CoA dehydrogenase / enoyl-CoA hydratase / 3-hydroxybutyryl-CoA epimerase / enoyl-CoA isomerase: fadB (i02_4387).
Step 10: (S)-3-Hydroxybutanoyl-CoA <=> Acetoacetyl-CoA. (S)-3-Hydroxybutanoyl-CoA + NAD+ <=> Acetoacetyl-CoA + NADH + H+ (R01975, EC 1.1.1.35). Catalysed by 3-hydroxyacyl-CoA dehydrogenase / enoyl-CoA hydratase / 3-hydroxybutyryl-CoA epimerase: fadJ; 3-hydroxyacyl-CoA dehydrogenase / enoyl-CoA hydratase / 3-hydroxybutyryl-CoA epimerase / enoyl-CoA isomerase: fadB.
Step 11: Acetoacetyl-CoA <=> Acetyl-CoA. 2 Acetyl-CoA <=> CoA + Acetoacetyl-CoA (R00238, EC 2.3.1.16, 2.3.1.9). Catalysed by acetyl-CoA C-acetyltransferase: atoB (i02_2565), yqeF (i02_3160); acetyl-CoA acyltransferase: fadI (i02_2684), fadA (i02_4386).

Formaldehyde assimilation, ribulose monophosphate pathway (module M00345, partly present)
Step 1: D-Ribulose 5-phosphate + Formaldehyde <=> D-arabino-Hex-3-ulose 6-phosphate. Reaction R05338. No gene is listed for this step.
Step 2: D-arabino-Hex-3-ulose 6-phosphate <=> D-Fructose 6-phosphate (R05339, EC 5.3.1.27). Catalysed by 6-phospho-3-hexuloisomerase: i02_4352.
Step 3: D-Fructose 6-phosphate <=> D-Fructose 1,6-bisphosphate. ATP + D-Fructose 6-phosphate <=> ADP + D-Fructose 1,6-bisphosphate (R00756, EC 2.7.1.11). Catalysed by 6-phosphofructokinase 1: pfkA (i02_4461); 6-phosphofructokinase 2: pfkB (i02_1943).
Step 4: D-Fructose 1,6-bisphosphate <=> D-Glyceraldehyde 3-phosphate. Reaction R01068 (fba, i02_4145, i02_4146, i02_2423), as in step 5 of module M00165.

Further reactions
- Acetyl-CoA <=> Malonyl-CoA. ATP + Acetyl-CoA + HCO3- <=> ADP + Orthophosphate + Malonyl-CoA (R00742, EC 6.4.1.2). Catalysed by acetyl-CoA carboxylase, biotin carboxylase subunit: accC (i02_3694); acetyl-CoA carboxylase carboxyl transferase subunit alpha: accA (i02_0205); acetyl-CoA carboxylase carboxyl transferase subunit beta: accD (i02_2658); acetyl-CoA carboxylase biotin carboxyl carrier protein: accB (i02_3693).
- 3-Hydroxypropionyl-CoA <=> Propenoyl-CoA. 3-Hydroxypropionyl-CoA <=> Propenoyl-CoA + H2O (R03045, EC 4.2.1.17). Catalysed by 3-hydroxyacyl-CoA dehydrogenase / enoyl-CoA hydratase / 3-hydroxybutyryl-CoA epimerase: fadJ; 3-hydroxyacyl-CoA dehydrogenase / enoyl-CoA hydratase / 3-hydroxybutyryl-CoA epimerase / enoyl-CoA isomerase: fadB.
- Propenoyl-CoA <=> Propanoyl-CoA. Propanoyl-CoA + NADP+ <=> Propenoyl-CoA + NADPH + H+ (R00919, EC 1.3.1.-). Catalysed by acrylyl-CoA reductase (NADPH): yhdH (i02_3691).
- (R)-Methylmalonyl-CoA <=> Succinyl-CoA (R00833, EC 5.4.99.2). Catalysed by methylmalonyl-CoA mutase: i02_3219.
- Acetaldehyde <=> Acetyl-CoA. Acetaldehyde + CoA + NAD+ <=> Acetyl-CoA + NADH + H+ (R00228, EC 1.2.1.10). Catalysed by aldehyde dehydrogenase: eutE (i02_2777); acetaldehyde dehydrogenase / alcohol dehydrogenase: adhE (i02_1537).
- Oxaloacetate + Acetyl-CoA <=> Citrate. Citrate + CoA <=> Acetyl-CoA + H2O + Oxaloacetate (R00351, EC 2.3.3.1, 2.3.3.5). Catalysed by citrate synthase: gltA (i02_0767); 2-methylcitrate synthase: prpC.
- Isocitrate <=> Oxalosuccinate. Isocitrate + NADP+ <=> Oxalosuccinate + NADPH + H+ (R01899, EC 1.1.1.42). Catalysed by isocitrate dehydrogenase: icdA.
- Oxalosuccinate <=> 2-Oxoglutarate. Oxalosuccinate <=> 2-Oxoglutarate + CO2 (R00268, EC 1.1.1.42). Catalysed by isocitrate dehydrogenase: icdA.
- 2-Oxoglutarate <=> L-Glutamate. L-Glutamate + NADP+ + H2O <=> 2-Oxoglutarate + Ammonia + NADPH + H+ (R00248, EC 1.4.1.13, 1.4.1.4). Catalysed by glutamate dehydrogenase (NADP+): gdhA (i02_1981); glutamate synthase (NADPH) large chain: gltB (i02_3657); glutamate synthase (NADPH) small chain: gltD (i02_3658).
- L-Lysine <=> D-Lysine (R00460, EC 5.1.1.10). Catalysed by amino-acid racemase: ygeA (i02_3156).
- 2-Oxoadipate <=> (R)-2-Hydroxyglutarate. 2-Oxoadipate + Oxygen <=> (R)-2-Hydroxyglutarate + CO2 (R13011, EC 1.13.11.93). Catalysed by 2-oxoadipate dioxygenase/decarboxylase: ydcJ (i02_1672).
- (R)-2-Hydroxyglutarate <=> 2-Oxoglutarate (R13036, EC 1.1.-.-). Catalysed by (R)-2-hydroxyglutarate dehydrogenase: ydiJ (i02_1904).
- Glycine <=> L-Serine. 5,10-Methylenetetrahydrofolate + Glycine + H2O <=> Tetrahydrofolate + L-Serine (R00945, EC 2.1.2.1). Catalysed by glycine hydroxymethyltransferase: glyA (i02_2868).
- Hydroxypyruvate <=> D-Glycerate. D-Glycerate + NAD+ <=> Hydroxypyruvate + NADH + H+ (R01388, EC 1.1.1.81). Catalysed by glyoxylate/hydroxypyruvate/2-ketogluconate reductase: yiaE (i02_4039); glyoxylate/hydroxypyruvate reductase: ycdW (i02_1181).
- D-Glycerate <=> 2-Phospho-D-glycerate. D-Glycerate + ATP <=> 2-Phospho-D-glycerate + ADP (R08572, EC 2.7.1.165). Catalysed by glycerate 2-kinase: ybbZ (i02_0604), yhaD (i02_3568).
- 2-Phospho-D-glycerate <=> Phosphoenolpyruvate. 2-Phospho-D-glycerate <=> Phosphoenolpyruvate + H2O (R00658, EC 4.2.1.11). Catalysed by enolase 1/2/3: eno (i02_3069).
- 5-Carboxy-2-pentenoyl-CoA <=> (3S)-3-Hydroxyadipyl-CoA. 5-Carboxy-2-pentenoyl-CoA + H2O <=> (3S)-3-Hydroxyadipyl-CoA (R06942, EC 4.2.1.17). Catalysed by 3-hydroxyacyl-CoA dehydrogenase / enoyl-CoA hydratase / 3-hydroxybutyryl-CoA epimerase: fadJ; 3-hydroxyacyl-CoA dehydrogenase / enoyl-CoA hydratase / 3-hydroxybutyryl-CoA epimerase / enoyl-CoA isomerase: fadB.
- (3S)-3-Hydroxyadipyl-CoA <=> 3-Oxoadipyl-CoA. (3S)-3-Hydroxyadipyl-CoA + NAD+ <=> 3-Oxoadipyl-CoA + NADH + H+ (R06941, EC 1.1.1.35). Catalysed by 3-hydroxyacyl-CoA dehydrogenase / enoyl-CoA hydratase / 3-hydroxybutyryl-CoA epimerase: fadJ; 3-hydroxyacyl-CoA dehydrogenase / enoyl-CoA hydratase / 3-hydroxybutyryl-CoA epimerase / enoyl-CoA isomerase: fadB.
- 3-Oxoadipyl-CoA <=> Succinyl-CoA. Succinyl-CoA + Acetyl-CoA <=> CoA + 3-Oxoadipyl-CoA (R00829, EC 2.3.1.16). Catalysed by acetyl-CoA acyltransferase: fadI, fadA.
- Acetate <=> Acetyl-CoA. ATP + Acetate + CoA <=> AMP + Diphosphate + Acetyl-CoA (R00235, EC 6.2.1.1). Catalysed by acetyl-CoA synthetase: acs (i02_4648).
- 10-Formyltetrahydrofolate <=> 5,10-Methenyltetrahydrofolate. 5,10-Methenyltetrahydrofolate + H2O <=> 10-Formyltetrahydrofolate + H+ (R01655, EC 3.5.4.9). Catalysed by methylenetetrahydrofolate dehydrogenase (NADP+) / methenyltetrahydrofolate cyclohydrolase: folD (i02_0620).
- 5,10-Methenyltetrahydrofolate <=> 5,10-Methylenetetrahydrofolate. 5,10-Methylenetetrahydrofolate + NADP+ <=> 5,10-Methenyltetrahydrofolate + NADPH (R01220, EC 1.5.1.5). Catalysed by methylenetetrahydrofolate dehydrogenase (NADP+) / methenyltetrahydrofolate cyclohydrolase: folD.
- 5,10-Methylenetetrahydrofolate <=> 5-Methyltetrahydrofolate. 5-Methyltetrahydrofolate + NAD+ <=> 5,10-Methylenetetrahydrofolate + NADH + H+ (R07168, EC 1.5.1.54). Catalysed by methylenetetrahydrofolate reductase (NADH): metF (i02_4491).
- (2R)-3-Sulfolactate <=> 3-Sulfopyruvate. (2R)-3-Sulfolactate + NAD+ <=> 3-Sulfopyruvate + NADH + H+ (R07136, EC 1.1.1.37). Catalysed by malate dehydrogenase: mdh.
- D-Galactonate <=> 2-Dehydro-3-deoxy-D-galactonate. D-Galactonate <=> 2-Dehydro-3-deoxy-D-galactonate + H2O (R03033, EC 4.2.1.6). Catalysed by galactonate dehydratase: rspA (i02_4206).
- L-Aspartate <=> 4-Phospho-L-aspartate. ATP + L-Aspartate <=> ADP + 4-Phospho-L-aspartate (R00480, EC 2.7.2.4). Catalysed by aspartate kinase: lysC (i02_4579); bifunctional aspartokinase / homoserine dehydrogenase 1: thrA (i02_0001); bifunctional aspartokinase / homoserine dehydrogenase 2: metL (i02_4485).
- 4-Phospho-L-aspartate <=> L-Aspartate 4-semialdehyde. L-Aspartate 4-semialdehyde + Orthophosphate + NADP+ <=> 4-Phospho-L-aspartate + NADPH + H+ (R02291, EC 1.2.1.11). Catalysed by aspartate-semialdehyde dehydrogenase: asd (i02_3891).
- 6-Phospho-D-gluconate <=> 2-Dehydro-3-deoxy-6-phospho-D-gluconate. 6-Phospho-D-gluconate <=> 2-Dehydro-3-deoxy-6-phospho-D-gluconate + H2O (R02036, EC 4.2.1.12). Catalysed by phosphogluconate dehydratase: edd (i02_2080).
- Oxaloacetate <=> Phosphoenolpyruvate. ATP + Oxaloacetate <=> ADP + Phosphoenolpyruvate + CO2 (R00341, EC 4.1.1.49). Catalysed by phosphoenolpyruvate carboxykinase (ATP): pckA (i02_3847).
- (S)-Malate <=> Pyruvate + CO2. (S)-Malate + NADP+ <=> Pyruvate + CO2 + NADPH + H+ (R00216, EC 1.1.1.40). Catalysed by malate dehydrogenase (oxaloacetate-decarboxylating)(NADP+): i02_2785.
- Acetaldehyde <=> Acetate. Acetaldehyde + NADP+ + H2O <=> Acetate + NADPH + H+ (R00711, EC 1.2.1.-). Catalysed by aldehyde dehydrogenase: aldB (i02_4073).
- Ethylene glycol <=> Glycolaldehyde. Ethylene glycol + NAD+ <=> Glycolaldehyde + NADH + H+ (R01781, EC 1.1.1.77). Catalysed by lactaldehyde reductase: fucO (i02_3091).
- Glycolaldehyde <=> Glycolate. Glycolaldehyde + NAD+ + H2O <=> Glycolate + NADH + H+ (R01333, EC 1.2.1.21). Catalysed by lactaldehyde dehydrogenase / glycolaldehyde dehydrogenase: aldA (i02_1666).
- Glycolate <=> Glyoxylate. Glycolate + NADP+ <=> Glyoxylate + NADPH + H+ (R00465, EC 1.1.1.79). Catalysed by glyoxylate/hydroxypyruvate/2-ketogluconate reductase: yiaE; glyoxylate/hydroxypyruvate reductase: ycdW.
- Glycolate <=> Glyoxylate. Glycolate + Oxygen <=> Glyoxylate + Hydrogen peroxide (R00475, EC 1.1.3.15). Catalysed by glycolate dehydrogenase FAD-linked subunit: glcD (i02_3400); glycolate dehydrogenase FAD-binding subunit: glcE (i02_3399); glycolate dehydrogenase iron-sulfur subunit: pir (i02_3398).
- Glycolate <=> Glyoxylate. Glycolate + Acceptor <=> Glyoxylate + Reduced acceptor (R00476, EC 1.1.99.14). Catalysed by glycolate dehydrogenase FAD-linked subunit: glcD; glycolate dehydrogenase FAD-binding subunit: glcE; glycolate dehydrogenase iron-sulfur subunit: pir.
- (S)-Malate <=> Glyoxylate. (S)-Malate + CoA <=> Acetyl-CoA + H2O + Glyoxylate (R00472, EC 2.3.3.9). Catalysed by malate synthase: glcB (i02_3396), aceB (i02_4561).
- Pyruvate <=> Phosphoenolpyruvate. ATP + Pyruvate <=> ADP + Phosphoenolpyruvate (R00200, EC 2.7.1.40). Catalysed by pyruvate kinase: pykF (i02_1893), pykA (i02_2084).
- Pyruvate <=> Acetyl-CoA. Pyruvate + CoA + NAD+ <=> Acetyl-CoA + CO2 + NADH + H+ (R00209, EC 1.2.1.104). Catalysed by pyruvate dehydrogenase E1 component: aceE (i02_0130); dihydrolipoyl dehydrogenase: lpdA (i02_0132), i02_4620; pyruvate dehydrogenase E2 component (dihydrolipoyllysine-residue acetyltransferase): aceF (i02_0131).
- Pyruvate <=> Acetyl-CoA. Acetyl-CoA + Formate <=> CoA + Pyruvate (R00212, EC 2.3.1.54). Catalysed by formate C-acetyltransferase: pflB (i02_0952), tdcE (i02_3560).
- Succinate semialdehyde <=> Succinate. Succinate semialdehyde + NAD+ + H2O <=> Succinate + NADH + H+ (R00713, EC 1.2.1.16, 1.2.1.24). Catalysed by succinate-semialdehyde dehydrogenase / glutarate-semialdehyde dehydrogenase: gabD; succinate-semialdehyde dehydrogenase: yneI (i02_1769).
- Succinate semialdehyde <=> Succinate. Succinate semialdehyde + NADP+ + H2O <=> Succinate + NADPH + H+ (R00714, EC 1.2.1.16, 1.2.1.79). Catalysed by succinate-semialdehyde dehydrogenase / glutarate-semialdehyde dehydrogenase: gabD; succinate-semialdehyde dehydrogenase: yneI.
- L-Glutamate <=> L-Glutamine. 2 L-Glutamate + NADP+ <=> L-Glutamine + 2-Oxoglutarate + NADPH + H+ (R00114, EC 1.4.1.13). Catalysed by glutamate synthase (NADPH) large chain: gltB; glutamate synthase (NADPH) small chain: gltD.
- 2-Oxoglutarate <=> Succinyl-CoA. 2-Oxoglutarate + CoA + NAD+ <=> Succinyl-CoA + CO2 + NADH + H+ (R08549, EC 1.2.1.105). Catalysed by 2-oxoglutarate dehydrogenase E1 component: sucA (i02_0773), sucA (i02_4617); dihydrolipoyl dehydrogenase: lpdA, i02_4620; 2-oxoglutarate dehydrogenase E2 component (dihydrolipoamide succinyltransferase): sucB (i02_0774), i02_4619.
- L-Glutamate <=> 4-Aminobutanoate. L-Glutamate <=> 4-Aminobutanoate + CO2 (R00261, EC 4.1.1.15). Catalysed by glutamate decarboxylase: gadB (i02_1744), gadA (i02_3997).
- 4-Aminobutanoate <=> Succinate semialdehyde. 4-Aminobutanoate + 2-Oxoglutarate <=> Succinate semialdehyde + L-Glutamate (R01648, EC 2.6.1.19). Catalysed by 4-aminobutyrate aminotransferase / (S)-3-amino-2-methylpropionate transaminase / 5-aminovalerate transaminase: gabT.
- L-Glutamate <=> L-Glutamyl-tRNA(Glu). tRNA(Glu) + L-Glutamate + ATP <=> L-Glutamyl-tRNA(Glu) + Diphosphate + AMP (R05578, EC 6.1.1.17). Catalysed by glutamyl-tRNA synthetase: gltX (i02_2732).
- L-Glutamyl-tRNA(Glu) <=> (S)-4-Amino-5-oxopentanoate. L-Glutamyl-tRNA(Glu) + NADPH + H+ <=> (S)-4-Amino-5-oxopentanoate + tRNA(Glu) + NADP+ (R04109, EC 1.2.1.70). Catalysed by glutamyl-tRNA reductase: hemA (i02_1498).
